One subsystem of The Consensus Genome-Scale Metabolic Model of Yeast (SchubertP/DeleteriousGenes), a genome-scale metabolic model of Saccharomyces cerevisiae S288C: 16 reactions and 10 genes.

reaction | equation | compartment | EC | gene rule | PMID
4-amino-5-hydroxymethyl-2-methylpyrimidine synthetase | 5'-phosphoribosyl-5-aminoimidazole => 4-amino-5-hydroxymethyl-2-methylpyrimidine + glycolaldehyde + phosphate | cytoplasm | - | THI5 | -
hydroxymethylpyrimidine kinase (ATP) | 4-amino-5-hydroxymethyl-2-methylpyrimidine + ATP => 4-amino-2-methyl-5-phosphomethylpyrimidine + ADP + H+ | cytoplasm | 2.7.1.49, 2.7.4.7 | THI20 or THI21 or THI22 | -
phosphomethylpyrimidine kinase | 4-amino-2-methyl-5-phosphomethylpyrimidine + ATP => 4-amino-2-methyl-5-diphosphomethylpyrimidine + ADP | cytoplasm | 2.7.1.49, 2.7.4.7 | THI20 or THI21 or THI22 | 10383756
thiamine-phosphate diphosphorylase | 4-amino-2-methyl-5-diphosphomethylpyrimidine + 4-methyl-5-(2-phosphonooxyethyl)thiazole + H+ => diphosphate + TMP | cytoplasm | 2.5.1.3, 2.7.1.50 | THI6 | -
thiamin phosphatase | H2O + TMP => phosphate + thiamine | cytoplasm | 3.1.3.2 | DIA3 | -
thiamine diphosphokinase | ATP + thiamine => AMP + H+ + TDP | cytoplasm | 2.7.6.2 | THI80 | -
thiamine-diphosphate kinase | ATP + TDP => ADP + thiamine(1+) triphosphate(4-) | cytoplasm | 2.7.6.2 | THI80 | -
thiaminase | H2O + thiamine => 4-amino-5-hydroxymethyl-2-methylpyrimidine + 5-(2-hydroxyethyl)-4-methylthiazole + H+ | cytoplasm | 3.5.99.2 | - | -
hydroxyethylthiazole kinase | 5-(2-hydroxyethyl)-4-methylthiazole + ATP => 4-methyl-5-(2-phosphonooxyethyl)thiazole + ADP + H+ | cytoplasm | 2.5.1.3, 2.7.1.50 | THI6 | -
thiamine-phosphate kinase | ATP + TMP => ADP + TDP | cytoplasm | 2.7.4.16 | - | - Closed in the default model.
thiamine phosphate synthase | 4-amino-2-methyl-5-diphosphomethylpyrimidine + 2 H+ + 2-(2-carboxy-4-methylthiazol-5-yl)ethyl phosphate <=> carbon dioxide + diphosphate + TMP | cytoplasm | 2.5.1.3 | THI6 | -
thiamin diphosphatase | 2 H2O + TDP => H+ + 2 phosphate + thiamine | extracellular | 3.1.3.2 | PHO3 | -
thiamin phosphatase | H2O + TMP => phosphate + thiamine | extracellular | 3.1.3.2 | PHO3 | -
farnesyl diphosphatase | farnesyl diphosphate + H2O => diphosphate + farnesol | cytoplasm | 3.1.7.6 | PHO8 | -
adenylated thiazole synthase | L-glycine + hydrogen sulfide + NAD => 3 H2O + 2 H+ + nicotinamide + ADP-5-ethyl-4-methylthiazole-2-carboxylate | cytoplasm | 2.4.2.60 | THI4 | -
HET-P synthase (thiazole synthase) | H2O + ADP-5-ethyl-4-methylthiazole-2-carboxylate => 4-methyl-5-(2-phosphonooxyethyl)thiazole + AMP + carbon dioxide + H+ | cytoplasm | - | THI4 | -

Genes: THI5, THI6, THI20, THI21, THI22, PHO3, DIA3, THI80, PHO8, THI4

Subsystem: Thiamine metabolism